Pathway: Cyanoamino acid metabolism - Klebsiella pneumoniae subsp. pneumoniae 1084 (serotype K1)
KEGG pathway kpp00460
Organism: Klebsiella pneumoniae subsp. pneumoniae 1084 (serotype K1) (Prokaryotes > Bacteria > Enterobacteria > Klebsiella)
The steps and any description are KEGG's general ones. This genome's genes are matched to them by orthology.
Class: Metabolism > Metabolism of other amino acids

[Reactions]
L-Aspartate => L-Asparagine. ATP + L-Aspartate + Ammonia <=> AMP + Diphosphate + L-Asparagine (R00483, EC 6.3.1.1). Catalysed by aspartate--ammonia ligase: A79E_5041.
L-Asparagine => L-Aspartate. L-Asparagine + H2O <=> L-Aspartate + Ammonia (R00485, EC 3.5.1.1). Catalysed by L-asparaginase: A79E_2984, A79E_3025; L-asparaginase / beta-aspartyl-peptidase: A79E_3379.
3-Cyano-L-alanine => gamma-Glutamyl-beta-cyanoalanine. 3-Cyano-L-alanine + L-Glutamate <=> gamma-Glutamyl-beta-cyanoalanine + H2O (R03970, EC 2.3.2.2). Catalysed by gamma-glutamyltranspeptidase / glutathione hydrolase: A79E_0306.
3-Aminopropiononitrile => gamma-Glutamyl-beta-aminopropiononitrile. 3-Aminopropiononitrile + L-Glutamate <=> gamma-Glutamyl-beta-aminopropiononitrile + H2O (R03971, EC 2.3.2.2). Catalysed by gamma-glutamyltranspeptidase / glutathione hydrolase: A79E_0306.
Dhurrin => (S)-4-Hydroxymandelonitrile. Dhurrin + H2O <=> (S)-4-Hydroxymandelonitrile + beta-D-Glucose (R10035, EC 3.2.1.21). Catalysed by beta-glucosidase: A79E_1534, A79E_1142.
Glycine <=> L-Serine. 5,10-Methylenetetrahydrofolate + Glycine + H2O <=> Tetrahydrofolate + L-Serine (R00945, EC 2.1.2.1). Catalysed by glycine hydroxymethyltransferase: A79E_1226.
Prunasin => Mandelonitrile. Prunasin + H2O <=> Mandelonitrile + D-Glucose (R02558, EC 3.2.1.21). Catalysed by beta-glucosidase: A79E_1534, A79E_1142.
Amygdalin => Prunasin. Prunasin + D-Glucose <=> Amygdalin + H2O (R02985, EC 3.2.1.21). Catalysed by beta-glucosidase: A79E_1534, A79E_1142.
Lotaustralin => (2R)-2-Hydroxy-2-methylbutanenitrile. Lotaustralin + H2O <=> (2R)-2-Hydroxy-2-methylbutanenitrile + beta-D-Glucose (R10039, EC 3.2.1.21). Catalysed by beta-glucosidase: A79E_1534, A79E_1142.
Linamarin => Acetone cyanohydrin. Linamarin + H2O <=> Acetone cyanohydrin + beta-D-Glucose (R10040, EC 3.2.1.21). Catalysed by beta-glucosidase: A79E_1534, A79E_1142.
